Nitrogen metabolism in Veillonella parvula
Subsystem of 29466.0 (lanl/friendlyNets), a genome-scale metabolic model of Veillonella parvula. It holds 4 reactions and 4 genes.
The model file names no subsystems; reactions are grouped by the subsystem or pathway that their identifiers have in BiGG, VMH, KEGG or MetaCyc, so a group may be only a fragment of its pathway.

1. nitrous-oxide:NAD+ oxidoreductase, EC 1.7.1.14
   2 NO + NADH + H+ <=> Nitrous oxide + H2O + NAD  (cytosol)
   Genes: WP_077707925.1

2. carbonate hydro-lyase (carbon-dioxide-forming), EC 4.2.1.1
   H+ + H2CO3 <=> H2O + CO2  (cytosol)
   Genes: CKV63_RS01165 [WP_012863820.1] or WP_021148405.1

3. ammonia:NAD+ oxidoreductase, EC 1.7.1.10, 1.7.99.1
   H2O + NAD + NH3 <=> Hydroxylamine + NADH + 2 H+  (cytosol)
   Genes: WP_004695081.1

4. carbamate hydro-lyase, EC 3.5.1.110, 4.2.1.104
   Carbamate + 2 H+ => CO2 + NH3  (cytosol)

Genes: WP_077707925.1, CKV63_RS01165, WP_021148405.1, WP_004695081.1